AGORA2 Salmonella enterica subsp enterica serovar Thompson str 2010K 1863: Propanoate metabolism
Organism: Salmonella enterica subsp enterica serovar Thompson str 2010K 1863
11 reactions and 17 genes.

1. S Propane 1 2 diol dehydratase, EC 4.2.1.28
   (S)-propane-1,2-diol → H2O + Propanal  (cytosol)
   Genes: C764_RS0105960 or C764_RS0105950 or C764_RS0105955

2. Acetoacetyl Coenzyme A:Acetate Coa-Transferase, EC 6.2.1.16
   Acetoacetate + ATP + CoA → Acetoacetyl-CoA + AMP + Diphosphate  (cytosol)
   Genes: unknown gene and C764_RS0109115

3. 2-Oxobutanoate formate lyase, EC 2.3.1.54
   2-Oxobutanoate + CoA → Formate + Propanoyl-CoA  (cytosol)
   Genes: (C764_RS0119650 or C764_RS0107935 or C764_RS0103200 or C764_RS0111080) or C764_RS0103200

4. 2-Methylcitrate Synthase, EC 2.3.3.5
   H2O + Oxaloacetate + Propanoyl-CoA → 2-methylcitrate(3-) + CoA + H+  (cytosol)
   Genes: C764_RS0102235

5. 2-methylcitrate dehydratase, EC 4.2.1.79
   2-methylcitrate(3-) → (Z)-but-2-ene-1,2,3-tricarboxylate + H2O  (cytosol)
   Genes: C764_RS0102230

6. 2-methylisocitrate dehydratase, EC 4.2.1.99
   (Z)-but-2-ene-1,2,3-tricarboxylate + H2O → (2S,3R)-3-hydroxybutane-1,2,3-tricarboxylate  (cytosol)

7. methylisocitrate lyase, EC 4.1.3.30
   (2S,3R)-3-hydroxybutane-1,2,3-tricarboxylate ⇌ Pyruvate + Succinate  (cytosol)
   Genes: C764_RS0102240

8. Phosphate acetyltransferase, EC 2.3.1.8
   phosphate + Propanoyl-CoA → CoA + Propanoyl phosphate  (cytosol)
   Genes: C764_RS0117905

9. Propionate kinase, EC 2.7.2.1
   ADP + Propanoyl phosphate ⇌ ATP + Propionate  (cytosol)
   Genes: (C764_RS0117910 or C764_RS0103195) or C764_RS0103195 or C764_RS0105875

10. Acetate Coenzyme A Ligase (ADP-Forming), EC 6.2.1.13
   ATP + CoA + Propionate → ADP + phosphate + Propanoyl-CoA  (cytosol)
   Genes: C764_RS0116590 and C764_RS0102225

11. Acetyl Coenzyme A Synthase (Propionate), EC 6.2.1.17
   ATP + CoA + Propionate → AMP + Propanoyl-CoA + Diphosphate  (cytosol)
   Genes: C764_RS0102225